One subsystem of Oscillatoria-nigro-viridis (paromita98/RECONSTRUCTION-OF-GENOME-SCALE-METABOLIC-MODEL), a genome-scale metabolic model of an organism or community that the file does not name: 5 reactions and 1 gene.

1. D-Glucono-1,5-lactone lactonohydrolase, EC 3.1.1.17, 3.1.1.18
   H2O + Gluconolactone -> H+ + GLCN  (cytosol)
   Genes: NC_019729_1_1735844_1735017

2. L-Arabinono-1,5-lactone lactonohydrolase, EC 3.1.1.17, 3.1.1.18
   H2O + L-Arabinono-1,5-lactone -> H+ + L-Arabinonate  (cytosol)
   Genes: NC_019729_1_1735844_1735017

3. L-Gulono-1,4-lactone lactonohydrolase, EC 3.1.1.17, 3.1.1.18
   H2O + L-Gulonolactone <-> H+ + Gulonate  (cytosol)
   Genes: NC_019729_1_1735844_1735017

4. epsilon-Caprolactone lactonohydrolase, EC 3.1.1.17, 3.1.1.18
   H2O + 2-Oxepanone -> H+ + 6-Hydroxyhexanoate  (cytosol)
   Genes: NC_019729_1_1735844_1735017

5. L-Dehydroascorbate lactonohydrolase, EC 3.1.1.17, 3.1.1.18
   H2O + Dehydroascorbate -> 2,3-Dioxo-L-gulonate  (cytosol)
   Genes: NC_019729_1_1735844_1735017

Subsystem: PWY-8142